# Biosynthesis of cofactors - Caproicibacterium argilliputei
KEGG pathway carl01240
Organism: Caproicibacterium argilliputei (Prokaryotes > Bacteria > Clostridia > Caproicibacterium)
Derived from the reference map by orthology, which does not show that the pathway is active here.
Only part of this genome's gene assignments is listed here.
Class: Pathway map

De novo pyrimidine biosynthesis, glutamine (+ PRPP) => UMP (module M00051, complete in this genome):
1. L-Glutamine => Carbamoyl phosphate. 2 ATP + L-Glutamine + HCO3- + H2O <=> 2 ADP + Orthophosphate + L-Glutamate + Carbamoyl phosphate (R00575, EC 6.3.5.5). Catalysed by carbamoyl-phosphate synthase large subunit: carB (PXC00_05580); carbamoyl-phosphate synthase small subunit: PXC00_05575.
2. Carbamoyl phosphate => N-Carbamoyl-L-aspartate. Carbamoyl phosphate + L-Aspartate <=> Orthophosphate + N-Carbamoyl-L-aspartate (R01397, EC 2.1.3.2). Catalysed by aspartate carbamoyltransferase catalytic subunit: pyrB (PXC00_05160); aspartate carbamoyltransferase regulatory subunit: PXC00_05165.
3. N-Carbamoyl-L-aspartate => (S)-Dihydroorotate. (S)-Dihydroorotate + H2O <=> N-Carbamoyl-L-aspartate (R01993, EC 3.5.2.3). Catalysed by dihydroorotase: PXC00_02470.
4. (S)-Dihydroorotate => Orotate. (S)-Dihydroorotate + NAD+ <=> Orotate + H+ + NADH (R01869, EC 1.3.1.14). Catalysed by dihydroorotate dehydrogenase (NAD+) catalytic subunit: PXC00_02485.
5. Orotate + 5-Phospho-alpha-D-ribose 1-diphosphate => Orotidine 5'-phosphate. Orotidine 5'-phosphate + Diphosphate <=> Orotate + 5-Phospho-alpha-D-ribose 1-diphosphate (R01870, EC 2.4.2.10). Catalysed by orotate phosphoribosyltransferase: pyrE (PXC00_01200).
6. Orotidine 5'-phosphate => UMP. Orotidine 5'-phosphate <=> UMP + CO2 (R00965, EC 4.1.1.23). Catalysed by orotidine-5'-phosphate decarboxylase: pyrF (PXC00_02475).

Pyrimidine ribonucleotide biosynthesis, UMP => UDP/UTP,CDP/CTP (module M00052, complete in this genome):
1. UMP <=> UDP. ATP + UMP <=> ADP + UDP (R00158, EC 2.7.4.22). Catalysed by uridylate kinase: pyrH (PXC00_06855).
2. UDP <=> UTP. ATP + UDP <=> ADP + UTP (R00156, EC 2.7.4.6). Catalysed by nucleoside-diphosphate kinase: PXC00_02165.
3. UTP => CTP. ATP + UTP + Ammonia <=> ADP + Orthophosphate + CTP (R00571, EC 6.3.4.2). Catalysed by CTP synthase: PXC00_05890. Alternatively: ATP + UTP + L-Glutamine + H2O <=> ADP + Orthophosphate + CTP + L-Glutamate (R00573, EC 6.3.4.2). Catalysed by CTP synthase: PXC00_05890.
4. CTP <=> CDP. ATP + CDP <=> ADP + CTP (R00570, EC 2.7.4.6). Catalysed by nucleoside-diphosphate kinase: PXC00_02165.

NAD biosynthesis, aspartate => quinolinate => NAD (module M00115, complete in this genome):
1. L-Aspartate => Iminoaspartate. L-Aspartate + Oxygen <=> Iminoaspartate + Hydrogen peroxide (R00481, EC 1.4.3.16). Catalysed by L-aspartate oxidase: PXC00_09345.
2. Iminoaspartate => Quinolinate. Quinolinate + 2 H2O + Orthophosphate <=> Iminoaspartate + Glycerone phosphate (R04292, EC 2.5.1.72). Catalysed by quinolinate synthase: nadA (PXC00_09350).
3. Quinolinate => Nicotinate D-ribonucleotide. Nicotinate D-ribonucleotide + Diphosphate + CO2 <=> Quinolinate + 5-Phospho-alpha-D-ribose 1-diphosphate (R03348, EC 2.4.2.19). Catalysed by nicotinate-nucleotide pyrophosphorylase (carboxylating): nadC (PXC00_09340).
4. Nicotinate D-ribonucleotide => Deamino-NAD+. ATP + Nicotinate D-ribonucleotide <=> Diphosphate + Deamino-NAD+ (R03005, EC 2.7.7.18). Catalysed by nicotinate-nucleotide adenylyltransferase: nadD (PXC00_06600).
5. Deamino-NAD+ => NAD+. ATP + Deamino-NAD+ + L-Glutamine + H2O <=> AMP + Diphosphate + NAD+ + L-Glutamate (R00257, EC 6.3.5.1). Catalysed by NAD+ synthase (glutamine-hydrolysing): PXC00_12735.

Coenzyme A biosynthesis, pantothenate => CoA (module M00120, complete in this genome):
1. Pantothenate => D-4'-Phosphopantothenate. ATP + Pantothenate <=> ADP + D-4'-Phosphopantothenate (R03018, EC 2.7.1.33). Catalysed by type III pantothenate kinase: PXC00_10900.
2. D-4'-Phosphopantothenate => (R)-4'-Phosphopantothenoyl-L-cysteine. CTP + D-4'-Phosphopantothenate + L-Cysteine <=> CMP + Diphosphate + (R)-4'-Phosphopantothenoyl-L-cysteine (R04231, EC 6.3.2.5). Catalysed by phosphopantothenoylcysteine decarboxylase / phosphopantothenate---cysteine ligase: coaBC (PXC00_10910).
3. (R)-4'-Phosphopantothenoyl-L-cysteine => Pantetheine 4'-phosphate. (R)-4'-Phosphopantothenoyl-L-cysteine <=> Pantetheine 4'-phosphate + CO2 (R03269, EC 4.1.1.36). Catalysed by phosphopantothenoylcysteine decarboxylase / phosphopantothenate---cysteine ligase: coaBC.
4. Pantetheine 4'-phosphate => Dephospho-CoA. ATP + Pantetheine 4'-phosphate <=> Diphosphate + Dephospho-CoA (R03035, EC 2.7.7.3). Catalysed by pantetheine-phosphate adenylyltransferase: coaD (PXC00_08260).
5. Dephospho-CoA => CoA. ATP + Dephospho-CoA <=> ADP + CoA (R00130, EC 2.7.1.24). Catalysed by dephospho-CoA kinase: coaE (PXC00_08370).

Adenine ribonucleotide biosynthesis, IMP => ADP,ATP (module M00049, complete in this genome):
1. IMP => N6-(1,2-Dicarboxyethyl)-AMP. GTP + IMP + L-Aspartate <=> GDP + Orthophosphate + N6-(1,2-Dicarboxyethyl)-AMP (R01135, EC 6.3.4.4). Catalysed by adenylosuccinate synthase: PXC00_05600.
2. N6-(1,2-Dicarboxyethyl)-AMP => AMP. N6-(1,2-Dicarboxyethyl)-AMP <=> Fumarate + AMP (R01083, EC 4.3.2.2). Catalysed by adenylosuccinate lyase: purB (PXC00_05595).
3. AMP => ADP. ATP + AMP <=> 2 ADP (R00127, EC 2.7.4.3). Catalysed by adenylate kinase: PXC00_01665.
4. ADP => ATP. ATP + NDP <=> ADP + Nucleoside triphosphate (R00331, EC 2.7.4.6). Catalysed by nucleoside-diphosphate kinase: PXC00_02165.

C1-unit interconversion, prokaryotes (module M00140, complete in this genome):
1. Tetrahydrofolate => 5,10-Methylenetetrahydrofolate. 5,10-Methylenetetrahydrofolate + Glycine + H2O <=> Tetrahydrofolate + L-Serine (R00945, EC 2.1.2.1). Catalysed by glycine hydroxymethyltransferase: glyA (PXC00_08030).
2. 5,10-Methylenetetrahydrofolate <=> 5,10-Methenyltetrahydrofolate. 5,10-Methylenetetrahydrofolate + NADP+ <=> 5,10-Methenyltetrahydrofolate + NADPH (R01220, EC 1.5.1.5). Catalysed by methylenetetrahydrofolate dehydrogenase (NADP+) / methenyltetrahydrofolate cyclohydrolase: folD (PXC00_09455).
3. 5,10-Methenyltetrahydrofolate <=> 10-Formyltetrahydrofolate. 5,10-Methenyltetrahydrofolate + H2O <=> 10-Formyltetrahydrofolate + H+ (R01655, EC 3.5.4.9). Catalysed by methylenetetrahydrofolate dehydrogenase (NADP+) / methenyltetrahydrofolate cyclohydrolase: folD.
4. 10-Formyltetrahydrofolate => Tetrahydrofolate. Tetrahydrofolate + Formate + ATP <=> ADP + Orthophosphate + 10-Formyltetrahydrofolate (R00943, EC 6.3.4.3). Catalysed by formate--tetrahydrofolate ligase: PXC00_05335.

Riboflavin biosynthesis, plants and bacteria, GTP => riboflavin/FMN/FAD (module M00125, partly present):
1. GTP => 2,5-Diamino-6-(5-phospho-D-ribosylamino)pyrimidin-4(3H)-one. GTP + 4 H2O <=> Formate + 2,5-Diamino-6-(5-phospho-D-ribosylamino)pyrimidin-4(3H)-one + 2 Orthophosphate (R00425, EC 3.5.4.25). Catalysed by 3,4-dihydroxy 2-butanone 4-phosphate synthase / GTP cyclohydrolase II: PXC00_10385.
2. 2,5-Diamino-6-(5-phospho-D-ribosylamino)pyrimidin-4(3H)-one => 5-Amino-6-(5'-phosphoribosylamino)uracil. 2,5-Diamino-6-(5-phospho-D-ribosylamino)pyrimidin-4(3H)-one + H2O <=> 5-Amino-6-(5'-phosphoribosylamino)uracil + Ammonia (R03459, EC 3.5.4.26). Catalysed by diaminohydroxyphosphoribosylaminopyrimidine deaminase / 5-amino-6-(5-phosphoribosylamino)uracil reductase: ribD (PXC00_10395).
3. 5-Amino-6-(5'-phosphoribosylamino)uracil => 5-Amino-6-(5'-phospho-D-ribitylamino)uracil. 5-Amino-6-(5'-phospho-D-ribitylamino)uracil + NADP+ <=> 5-Amino-6-(5'-phosphoribosylamino)uracil + NADPH + H+ (R03458, EC 1.1.1.193). Catalysed by diaminohydroxyphosphoribosylaminopyrimidine deaminase / 5-amino-6-(5-phosphoribosylamino)uracil reductase: ribD.
4. 5-Amino-6-(5'-phospho-D-ribitylamino)uracil => 5-Amino-6-(1-D-ribitylamino)uracil. Reaction R07280.
5. New starting compound: D-Ribulose 5-phosphate => L-3,4-Dihydroxybutan-2-one 4-phosphate. D-Ribulose 5-phosphate <=> L-3,4-Dihydroxybutan-2-one 4-phosphate + Formate (R07281, EC 4.1.99.12). Catalysed by 3,4-dihydroxy 2-butanone 4-phosphate synthase / GTP cyclohydrolase II: PXC00_10385.
6. 5-Amino-6-(1-D-ribitylamino)uracil + L-3,4-Dihydroxybutan-2-one 4-phosphate => 6,7-Dimethyl-8-(D-ribityl)lumazine. 5-Amino-6-(1-D-ribitylamino)uracil + L-3,4-Dihydroxybutan-2-one 4-phosphate <=> 6,7-Dimethyl-8-(D-ribityl)lumazine + 2 H2O + Orthophosphate (R04457, EC 2.5.1.78). Catalysed by 6,7-dimethyl-8-ribityllumazine synthase: ribE (PXC00_10380).
7. 6,7-Dimethyl-8-(D-ribityl)lumazine => Riboflavin. 2 6,7-Dimethyl-8-(D-ribityl)lumazine <=> Riboflavin + 5-Amino-6-(1-D-ribitylamino)uracil (R00066, EC 2.5.1.9). Catalysed by riboflavin synthase: PXC00_10390.
8. Riboflavin => FMN. ATP + Riboflavin <=> ADP + FMN (R00549, EC 2.7.1.26). Catalysed by riboflavin kinase / FMN adenylyltransferase: ribF (PXC00_13710).
9. FMN => FAD. ATP + FMN <=> Diphosphate + FAD (R00161, EC 2.7.7.2). Catalysed by riboflavin kinase / FMN adenylyltransferase: ribF.

Thiamine biosynthesis, prokaryotes, AIR (+ DXP/tyrosine) => TMP/TPP (module M00127, partly present):
1. Sulfur-carrier protein => Adenylyl-[sulfur-carrier protein]. Sulfur-carrier protein + ATP <=> Adenylyl-[sulfur-carrier protein] + Diphosphate (R07459, EC 2.7.7.73). Catalysed by sulfur carrier protein ThiS adenylyltransferase: thiF (PXC00_04900).
2. Adenylyl-[sulfur-carrier protein] => Thiocarboxy-[sulfur-carrier protein]. [Enzyme]-S-sulfanylcysteine + Adenylyl-[sulfur-carrier protein] + Reduced acceptor <=> AMP + Thiocarboxy-[sulfur-carrier protein] + [Enzyme]-cysteine + Acceptor (R07461, EC 2.8.1.4). Catalysed by tRNA uracil 4-sulfurtransferase: thiI (PXC00_12710).
3. New starting compound: L-Tyrosine => Iminoglycine. L-Tyrosine + S-Adenosyl-L-methionine + Reduced acceptor <=> Iminoglycine + 4-Cresol + 5'-Deoxyadenosine + L-Methionine + Acceptor (R10246, EC 4.1.99.19). Catalysed by 2-iminoacetate synthase: thiH (PXC00_04895), hydG (PXC00_09660).
4. 1-Deoxy-D-xylulose 5-phosphate + Iminoglycine + Thiocarboxy-[sulfur-carrier protein] => 2-[(2R,5Z)-2-Carboxy-4-methylthiazol-5(2H)-ylidene]ethyl phosphate. 1-Deoxy-D-xylulose 5-phosphate + Iminoglycine + Thiocarboxy-[sulfur-carrier protein] <=> 2-[(2R,5Z)-2-Carboxy-4-methylthiazol-5(2H)-ylidene]ethyl phosphate + Sulfur-carrier protein + 2 H2O (R10247, EC 2.8.1.10). Catalysed by thiazole synthase: PXC00_04890.
5. 2-[(2R,5Z)-2-Carboxy-4-methylthiazol-5(2H)-ylidene]ethyl phosphate => 2-(2-Carboxy-4-methylthiazol-5-yl)ethyl phosphate. Reaction R09977.
6. New starting compound: Aminoimidazole ribotide => 4-Amino-2-methyl-5-(phosphooxymethyl)pyrimidine. Aminoimidazole ribotide + S-Adenosyl-L-methionine <=> 4-Amino-2-methyl-5-(phosphooxymethyl)pyrimidine + 5'-Deoxyadenosine + L-Methionine + Formate + CO (R03472, EC 4.1.99.17). Catalysed by phosphomethylpyrimidine synthase: thiC (PXC00_03510).
7. 4-Amino-2-methyl-5-(phosphooxymethyl)pyrimidine => 4-Amino-5-hydroxymethyl-2-methylpyrimidine diphosphate. Reaction R04509.
8. 4-Amino-5-hydroxymethyl-2-methylpyrimidine diphosphate + 2-(2-Carboxy-4-methylthiazol-5-yl)ethyl phosphate => Thiamin monophosphate. 4-Amino-5-hydroxymethyl-2-methylpyrimidine diphosphate + 2-(2-Carboxy-4-methylthiazol-5-yl)ethyl phosphate <=> Thiamin monophosphate + Diphosphate + CO2 (R10712, EC 2.5.1.3). Catalysed by thiamine-phosphate pyrophosphorylase: thiE (PXC00_04905).
9. Thiamin monophosphate => Thiamin diphosphate. Reaction R00617.

Pimeloyl-ACP biosynthesis, BioC-BioH pathway, malonyl-ACP => pimeloyl-ACP (module M00572, partly present):
1. Malonyl-[acyl-carrier protein] => Malonyl-[acp] methyl ester. Reaction R09543.
2. Malonyl-[acp] methyl ester => 3-Ketoglutaryl-[acp] methyl ester. Malonyl-[acp] methyl ester + Malonyl-[acyl-carrier protein] <=> 3-Ketoglutaryl-[acp] methyl ester + CO2 + Acyl-carrier protein (R10115, EC 2.3.1.179). Catalysed by 3-oxoacyl-[acyl-carrier-protein] synthase II: fabF (PXC00_06785).
3. 3-Ketoglutaryl-[acp] methyl ester => 3-Hydroxyglutaryl-[acp] methyl ester. 3-Ketoglutaryl-[acp] methyl ester + NADPH + H+ <=> 3-Hydroxyglutaryl-[acp] methyl ester + NADP+ (R10116, EC 1.1.1.100). Catalysed by 3-oxoacyl-[acyl-carrier protein] reductase: fabG (PXC00_06780), fabG (PXC00_12850).
4. 3-Hydroxyglutaryl-[acp] methyl ester => Enoylglutaryl-[acp] methyl ester. 3-Hydroxyglutaryl-[acp] methyl ester <=> Enoylglutaryl-[acp] methyl ester + H2O (R10117, EC 4.2.1.59). Catalysed by 3-hydroxyacyl-[acyl-carrier-protein] dehydratase: PXC00_06795.
5. Enoylglutaryl-[acp] methyl ester => Glutaryl-[acp] methyl ester. Reaction R10118.
6. Glutaryl-[acp] methyl ester => 3-Ketopimeloyl-[acp] methyl ester. Glutaryl-[acp] methyl ester + Malonyl-[acyl-carrier protein] <=> 3-Ketopimeloyl-[acp] methyl ester + CO2 + Acyl-carrier protein (R10119, EC 2.3.1.179). Catalysed by 3-oxoacyl-[acyl-carrier-protein] synthase II: fabF.
7. 3-Ketopimeloyl-[acp] methyl ester => 3-Hydroxypimeloyl-[acp] methyl ester. 3-Ketopimeloyl-[acp] methyl ester + NADPH + H+ <=> 3-Hydroxypimeloyl-[acp] methyl ester + NADP+ (R10120, EC 1.1.1.100). Catalysed by 3-oxoacyl-[acyl-carrier protein] reductase: fabG.
8. 3-Hydroxypimeloyl-[acp] methyl ester => Enoylpimeloyl-[acp] methyl ester. 3-Hydroxypimeloyl-[acp] methyl ester <=> Enoylpimeloyl-[acp] methyl ester + H2O (R10121, EC 4.2.1.59). Catalysed by 3-hydroxyacyl-[acyl-carrier-protein] dehydratase: PXC00_06795.
9. Enoylpimeloyl-[acp] methyl ester => Pimeloyl-[acyl-carrier protein] methyl ester. Reaction R10122.
10. Pimeloyl-[acyl-carrier protein] methyl ester => Pimeloyl-[acyl-carrier protein]. Reaction R09725.

Siroheme biosynthesis, glutamyl-tRNA => siroheme (module M00846, partly present):
1. L-Glutamyl-tRNA(Glu) => (S)-4-Amino-5-oxopentanoate. L-Glutamyl-tRNA(Glu) + NADPH + H+ <=> (S)-4-Amino-5-oxopentanoate + tRNA(Glu) + NADP+ (R04109, EC 1.2.1.70). Catalysed by glutamyl-tRNA reductase: hemA (PXC00_03800).
2. (S)-4-Amino-5-oxopentanoate => 5-Aminolevulinate. 5-Aminolevulinate <=> (S)-4-Amino-5-oxopentanoate (R02272, EC 5.4.3.8). Catalysed by glutamate-1-semialdehyde 2,1-aminomutase: hemL (PXC00_03810).
3. 5-Aminolevulinate => Porphobilinogen. 2 5-Aminolevulinate <=> Porphobilinogen + 2 H2O (R00036, EC 4.2.1.24). Catalysed by porphobilinogen synthase: hemB (PXC00_03815).
4. Porphobilinogen => Hydroxymethylbilane. Reaction R00084.
5. Hydroxymethylbilane => Uroporphyrinogen III. Hydroxymethylbilane <=> Uroporphyrinogen III + H2O (R03165, EC 4.2.1.75). Catalysed by uroporphyrinogen III methyltransferase / synthase: hemC (PXC00_03795).
6. Uroporphyrinogen III => Precorrin 2. 2 S-Adenosyl-L-methionine + Uroporphyrinogen III <=> 2 S-Adenosyl-L-homocysteine + Precorrin 2 (R03194, EC 2.1.1.107). Catalysed by uroporphyrinogen III methyltransferase / synthase: hemC.
7. Precorrin 2 => Sirohydrochlorin. Precorrin 2 + NAD+ <=> Sirohydrochlorin + NADH + H+ (R03947, EC 1.3.1.76). Catalysed by precorrin-2 dehydrogenase: PXC00_03820.
8. Sirohydrochlorin => Siroheme. Reaction R02864.

Further reactions:
  Cobalt-precorrin 6 => Cobalt-dihydro-precorrin 6. Cobalt-precorrin 6 + NADH + H+ <=> Cobalt-dihydro-precorrin 6 + NAD+ (R05812, EC 1.3.1.106). Catalysed by precorrin-6A/cobalt-precorrin-6A reductase: PXC00_01375.
  Cobalt-dihydro-precorrin 6 => Cobalt-precorrin 7. Cobalt-dihydro-precorrin 6 + S-Adenosyl-L-methionine <=> Cobalt-precorrin 7 + S-Adenosyl-L-homocysteine + CO2 (R07774, EC 2.1.1.196). Catalysed by precorrin-6B C5,15-methyltransferase / cobalt-precorrin-6B C5,C15-methyltransferase: cbiT (PXC00_00680).
  Cobalt-precorrin 7 => Cobalt-precorrin 8. Cobalt-precorrin 7 + S-Adenosyl-L-methionine <=> Cobalt-precorrin 8 + S-Adenosyl-L-homocysteine (R07775, EC 2.1.1.289). Catalysed by precorrin-6B C5,15-methyltransferase / cobalt-precorrin-6B C5,C15-methyltransferase: cbiT.
  Cobyrinate => Cob(II)yrinate a,c diamide. Cobyrinate + 2 L-Glutamine + 2 ATP + 2 H2O <=> Cob(II)yrinate a,c diamide + 2 L-Glutamate + 2 ADP + 2 Orthophosphate (R05815, EC 6.3.5.11). Catalysed by cobyrinic acid a,c-diamide synthase: PXC00_01370.
  Precorrin 6X => Precorrin 6Y. Precorrin 6Y + NADP+ <=> Precorrin 6X + NADPH + H+ (R05150, EC 1.3.1.54). Catalysed by precorrin-6A/cobalt-precorrin-6A reductase: PXC00_01375.
  Precorrin 6Y => Precorrin 8X. 2 S-Adenosyl-L-methionine + Precorrin 6Y <=> 2 S-Adenosyl-L-homocysteine + Precorrin 8X + CO2 (R05149, EC 2.1.1.132). Catalysed by precorrin-6B C5,15-methyltransferase / cobalt-precorrin-6B C5,C15-methyltransferase: cbiT.
  Hydrogenobyrinate => Hydrogenobyrinate a,c diamide. Hydrogenobyrinate + 2 L-Glutamine + 2 ATP + 2 H2O <=> Hydrogenobyrinate a,c diamide + 2 Orthophosphate + 2 L-Glutamate + 2 ADP (R05224, EC 6.3.5.9). Catalysed by cobyrinic acid a,c-diamide synthase: PXC00_01370.
  L-Glutamate => L-Glutamyl-tRNA(Glu). tRNA(Glu) + L-Glutamate + ATP <=> L-Glutamyl-tRNA(Glu) + Diphosphate + AMP (R05578, EC 6.1.1.17). Catalysed by glutamyl-tRNA synthetase: gluQRS (PXC00_02015), gltX (PXC00_04655).
  L-Formylkynurenine => L-Kynurenine. L-Formylkynurenine + H2O <=> Formate + L-Kynurenine (R01959, EC 3.5.1.9). Catalysed by arylformamidase: PXC00_11265.
  D-Fructose 6-phosphate => D-Mannose 6-phosphate. D-Mannose 6-phosphate <=> D-Fructose 6-phosphate (R00772, EC 5.3.1.8). Catalysed by mannose-6-phosphate isomerase: PXC00_01935.
  Dihydropteroate => Dihydrofolate. ATP + Dihydropteroate + L-Glutamate <=> ADP + Orthophosphate + Dihydrofolate (R02237, EC 6.3.2.12, 6.3.2.17). Catalysed by dihydrofolate synthase / folylpolyglutamate synthase: PXC00_02295.
  D-Glucose 1-phosphate => UDP-glucose. UTP + D-Glucose 1-phosphate <=> Diphosphate + UDP-glucose (R00289, EC 2.7.7.9). Catalysed by UTP--glucose-1-phosphate uridylyltransferase: PXC00_07485.
  beta-D-Glucuronoside => D-Glucuronate. H2O + beta-D-Glucuronoside <=> D-Glucuronate + Alcohol (R01478, EC 3.2.1.31). Catalysed by beta-glucuronidase: uidA (PXC00_04425).
  2-Oxo-3-hydroxy-4-phosphobutanoate <=> O-Phospho-4-hydroxy-L-threonine. O-Phospho-4-hydroxy-L-threonine + 2-Oxoglutarate <=> 2-Oxo-3-hydroxy-4-phosphobutanoate + L-Glutamate (R05085, EC 2.6.1.52). Catalysed by phosphoserine aminotransferase: serC (PXC00_02460).
  Thiamine => Thiamin diphosphate. ATP + Thiamine <=> AMP + Thiamin diphosphate (R00619, EC 2.7.6.2). Catalysed by thiamine pyrophosphokinase: PXC00_07255.
  Dethiobiotin => Biotin. Dethiobiotin + Sulfur donor + 2 S-Adenosyl-L-methionine + 2 e- + 2 H+ <=> Biotin + 2 L-Methionine + 2 5'-Deoxyadenosine (R01078, EC 2.8.1.6). Catalysed by biotin synthase: hydE (PXC00_09655).
  L-Valine <=> 3-Methyl-2-oxobutanoic acid. L-Valine + 2-Oxoglutarate <=> 3-Methyl-2-oxobutanoic acid + L-Glutamate (R01214, EC 2.6.1.42). Catalysed by branched-chain amino acid aminotransferase: PXC00_05520.
  D-Ribose 5-phosphate + D-Glyceraldehyde 3-phosphate + L-Glutamine => Pyridoxal phosphate. D-Ribose 5-phosphate + D-Glyceraldehyde 3-phosphate + L-Glutamine <=> Pyridoxal phosphate + L-Glutamate + 3 H2O + Orthophosphate (R10089, EC 4.3.3.6). Catalysed by pyridoxal 5'-phosphate synthase pdxS subunit: pdxS (PXC00_09210); pyridoxal 5'-phosphate synthase pdxT subunit: pdxT (PXC00_09215).
  Phylloquinone => Phylloquinol. Phylloquinone + NADH + H+ <=> Phylloquinol + NAD+ (R03816, EC 1.6.5.2). Catalysed by NAD(P)H dehydrogenase (quinone): PXC00_04520.
  4-Methyl-5-(2-phosphooxyethyl)thiazole + 4-Amino-5-hydroxymethyl-2-methylpyrimidine diphosphate => Thiamin monophosphate. 4-Amino-5-hydroxymethyl-2-methylpyrimidine diphosphate + 4-Methyl-5-(2-phosphooxyethyl)thiazole <=> Diphosphate + Thiamin monophosphate (R03223, EC 2.5.1.3). Catalysed by thiamine-phosphate pyrophosphorylase: thiE.
  Menaquinone => Menaquinol. Menaquinone + H+ + NADH <=> Menaquinol + NAD+ (R02964, EC 1.6.5.2). Catalysed by NAD(P)H dehydrogenase (quinone): PXC00_04520.
  NAD+ => NADP+. ATP + NAD+ <=> ADP + NADP+ (R00104, EC 2.7.1.23). Catalysed by NAD+ kinase: PXC00_09440.
  Tetrahydrofolate <=> THF-L-glutamate. ATP + Tetrahydrofolate + L-Glutamate <=> ADP + Orthophosphate + THF-L-glutamate (R00942, EC 6.3.2.17). Catalysed by dihydrofolate synthase / folylpolyglutamate synthase: PXC00_02295.
  Pyridoxal <=> Pyridoxal phosphate. ATP + Pyridoxal <=> ADP + Pyridoxal phosphate (R00174, EC 2.7.1.35). Catalysed by pyridoxine kinase: PXC00_02505.
  L-Methionine => S-Adenosyl-L-methionine. Orthophosphate + Diphosphate + S-Adenosyl-L-methionine <=> ATP + L-Methionine + H2O (R00177, EC 2.5.1.6). Catalysed by S-adenosylmethionine synthetase: metK (PXC00_08085).
  Nicotinate => Nicotinate D-ribonucleotide. Nicotinate D-ribonucleotide + Diphosphate + ADP + Orthophosphate <=> Nicotinate + 5-Phospho-alpha-D-ribose 1-diphosphate + ATP + H2O + H+ (R01724, EC 6.3.4.21). Catalysed by nicotinate phosphoribosyltransferase: PXC00_01790.
  Pyridoxine <=> Pyridoxine phosphate. ATP + Pyridoxine <=> ADP + Pyridoxine phosphate (R01909, EC 2.7.1.35). Catalysed by pyridoxine kinase: PXC00_02505.
  L-Cysteine => [Enzyme]-S-sulfanylcysteine. [Enzyme]-cysteine + L-Cysteine <=> [Enzyme]-S-sulfanylcysteine + L-Alanine (R07460, EC 2.8.1.7). Catalysed by cysteine desulfurase: PXC00_04935, PXC00_12715.
  THF-polyglutamate <=> THF-polyglutamate. ATP + THF-polyglutamate(n) + L-Glutamate <=> ADP + Orthophosphate + THF-polyglutamate(n+1) (R04241, EC 6.3.2.17). Catalysed by dihydrofolate synthase / folylpolyglutamate synthase: PXC00_02295.

Modules complete in this genome:
  Adenine ribonucleotide biosynthesis, IMP => ADP,ATP (M00049)
  De novo pyrimidine biosynthesis, glutamine (+ PRPP) => UMP (M00051)
  Pyrimidine ribonucleotide biosynthesis, UMP => UDP/UTP,CDP/CTP (M00052)
  C1-unit interconversion, prokaryotes (M00140)
  NAD biosynthesis, aspartate => quinolinate => NAD (M00115)
  Coenzyme A biosynthesis, pantothenate => CoA (M00120)
  Pyridoxal phosphate biosynthesis, R5P + glyceraldehyde-3P + glutamine => pyridoxal-P (M00916)
